Nostoc-punctiforme (paromita98/RECONSTRUCTION-OF-GENOME-SCALE-METABOLIC-MODEL): lipid IVA biosynthesis (Vibrio cholerae serogroup O1 El Tor)
Organism: Nostoc punctiforme
6 reactions and 3 genes.

reaction | equation | compartment | EC | gene rule | PMID
rxn06729_c0: (R)-3-Hydroxytetradecanoly-[acyl-carrier-protein]:UDP-N-acetyl-glucosamine 3-O-(3-hydroxytetradecanoyl)transferase | UDP-N-acetylglucosamine + HMA -> UDP-3-O-(beta-hydroxymyristoyl)-N-acetylglucosamine + ACP | cytosol | 2.3.1.129 | NC_010628_1_3629401_3630144 | -
rxn03146_c0: UDP-3-O-[(3R)-3-hydroxymyristoyl]-N-acetylglucosamine amidohydrolase | H2O + UDP-3-O-(beta-hydroxymyristoyl)-N-acetylglucosamine <-> Acetate + UDP-3-O-(beta-hydroxymyristoyl)-D-glucosamine | cytosol | 3.5.1.108 | NC_010628_1_3627587_3628414 | -
rxn06723_c0: (3R)-3-hydroxymyristoyl-[acyl-carrier protein]:UDP-3-O-[(3R)-3-hydroxymyristoyl]-alpha-D-glucosamine N-acetyltransferase | UDP-3-O-(beta-hydroxymyristoyl)-D-glucosamine + HMA -> H+ + UDP-2,3-bis(3-hydroxytetradecanoyl)glucosamine + ACP | cytosol | 2.3.1.191 | - | -
rxn03130_c0: UDP-2,3-bis[(3R)-3-hydroxymyristoyl]-alpha-D-glucosamine 2,3-bis[(3R)-3-hydroxymyristoyl]-beta-D-glucosaminyl 1-phosphate phosphohydrolase | H2O + UDP-2,3-bis(3-hydroxytetradecanoyl)glucosamine -> 2 H+ + UMP + Lipid X | cytosol | 3.6.1.54 | - | -
rxn03159_c0: UDP-2,3-bis(3-hydroxytetradecanoyl)glucosamine:2,3-bis-(3-hydroxytetradecanoyl)-alpha-D-glucosaminyl-1-phosphate 2,3-bis(3-hydroxytetradecanoyl)-glucosaminyltransferase | UDP-2,3-bis(3-hydroxytetradecanoyl)glucosamine + Lipid X <-> UDP + Lipid A disaccharide | cytosol | 2.4.1.182 | NC_010628_1_3630330_3631472 | -
rxn03181_c0: ATP:2,3,2',3'-tetrakis(3-hydroxytetradecanoyl)-D-glucosaminyl-beta-D-1,6-glucosaminyl-alpha-phosphate 4-O'-phosphotransferase | ATP + Lipid A disaccharide -> H+ + ADP + Lipid IV(A) | cytosol | 2.7.1.130 | - | -